One subsystem of Path2Models BMID000000140876, a genome-scale metabolic model of Amycolatopsis mediterranei S699: 3 reactions and 4 genes.
The model assigns no subsystems; reactions are grouped by the KEGG pathway of their KEGG reaction, so a group may be only a fragment of its pathway. Arrows are two-way because the pipeline did not curate directions.

- H2O + dopamine + dioxygen <-> 3,4-dihydroxyphenylacetaldehyde + NH4(+) + hydrogen peroxide in the intracellular. 4-(2-Aminoethyl)-1,2-benzenediol:oxygen oxidoreductase(deaminating)(flavin-containing) (EC 1.4.3.21, 1.4.3.4, 1.4.3.6, 1.4.9.2), encoded by RAM_RS17515. KEGG R04300.
- H(+) + H2O + dioxygen + L-tyrosine zwitterion <-> H(+) + NH4(+) + 3-(4-hydroxyphenyl)pyruvate + hydrogen peroxide in the intracellular. L-Tyrosine:oxygen oxidoreductase (deaminating) (EC 1.4.3.2), encoded by hisC or RAM_RS11380 or cobC. KEGG R00729.
- 2-oxoglutarate + L-tyrosine zwitterion <-> 3-(4-hydroxyphenyl)pyruvate + L-glutamate in the intracellular. L-tyrosine:2-oxoglutarate aminotransferase (EC 2.6.1.1, 2.6.1.5, 2.6.1.57, 2.6.1.9), encoded by hisC or RAM_RS11380 or cobC. KEGG R00734.

Genes: RAM_RS17515, hisC, RAM_RS11380, cobC

Subsystem: Isoquinoline alkaloid biosynthesis